One subsystem of 283734.2283 (emmamglass/PATHGENN), a genome-scale metabolic model of Staphylococcus pseudintermedius: 17 reactions and 9 genes.
The model file names no subsystems; reactions are grouped by the subsystem or pathway that their identifiers have in BiGG, VMH, KEGG or MetaCyc, so a group may be only a fragment of its pathway.
Identifiers like ssd:SPSINT_1720 are KEGG genes, often of other species, which seem to stand in for this genome's matching genes.

reaction | equation | compartment | EC | gene rule | PMID
(S)-2-acetolactate pyruvate-lyase (carboxylating) | 2 Pyruvate + H+ -> CO2 + (2S)-2-hydroxy-2-methyl-3-oxobutanoate | cytosol | 2.2.1.6, 4.1.3.18 | ssd:SPSINT_1720 or ssd:SPSINT_1719 | -
(R)-2,3-Dihydroxy-3-methylbutanoate:NADP+ oxidoreductase (isomerizing) | NADPH + H+ + (2S)-2-hydroxy-2-methyl-3-oxobutanoate <-> (2R)-2,3-dihydroxy-3-methylbutanoate + NADP | cytosol | 1.1.1.86 | ssd:SPSINT_1721 | -
(R)-2,3-Dihydroxy-3-methylbutanoate hydro-lyase | (2R)-2,3-dihydroxy-3-methylbutanoate -> H2O + 3-Methyl-2-oxobutanoate | cytosol | 4.2.1.9 | ssd:SPSINT_1718 | -
2-Isopropylmalate Synthase | H2O + Acetyl-CoA + 3-Methyl-2-oxobutanoate -> CoA + H+ + 2-Isopropylmalate | cytosol | 2.3.3.13, 4.1.3.12 | ssd:SPSINT_1722 | -
Isopropylmalate Isomerase | 2-Isopropylmalate <-> H2O + 2-Isopropylmaleate | cytosol | 4.2.1.33 | sdt:SPSE_0769 or sdt:SPSE_0770 | -
Isopropylmalate Isomerase | 3-Isopropylmalate <-> 2-Isopropylmaleate + H2O | cytosol | 4.2.1.33 | sdt:SPSE_0769 or sdt:SPSE_0770 | -
(S)-2-Acetolactate methylmutase | (2S)-2-hydroxy-2-methyl-3-oxobutanoate <-> 2-Oxo-3-hydroxyisovalerate | cytosol | 1.1.1.86, 5.4.99.3 | ssd:SPSINT_1721 | -
(R)-2,3-Dihydroxy-3-methylbutanoate:NADP+ oxidoreductase | NADP + 2,3-Dihydroxy-isovalerate <-> NADPH + H+ + 2-Oxo-3-hydroxyisovalerate | cytosol | 1.1.1.86 | ssd:SPSINT_1721 | -
(R)-2-Methylmalate Hydro-Lyase | D-Citramalate <-> H2O + Citraconate | cytosol | 4.2.1.35 | sdt:SPSE_0769 or sdt:SPSE_0770 | -
2-methylmaleate hydratase | Citraconate + H2O <-> D-erythro-3-Methylmalate | cytosol | - | sdt:SPSE_0769 or sdt:SPSE_0770 | -
(2R,3S)-3-methylmalate:NAD+ oxidoreductase | NAD + D-erythro-3-Methylmalate -> NADH + CO2 + 2-Oxobutyrate | cytosol | 1.1.1.85 | ssd:SPSINT_1723 | -
Acetolactate Synthase | Pyruvate + H+ + 2-Oxobutyrate <-> CO2 + 2-Aceto-2-hydroxybutanoate | cytosol | 2.2.1.6 | ssd:SPSINT_1720 or ssd:SPSINT_1719 | -
(S)-2-Aceto-2-hydroxybutanoate:NADP+ oxidoreductase (isomerizing) | 2-Aceto-2-hydroxybutanoate <-> (R)-3-Hydroxy-3-methyl-2-oxopentanoate | cytosol | 1.1.1.86, 5.4.99.3 | ssd:SPSINT_1721 | -
(R)-2,3-Dihydroxy-3-methylpentanoate:NADP+ oxidoreductase | 2,3-Dihydroxy-3-methylvalerate + NADP <-> NADPH + H+ + (R)-3-Hydroxy-3-methyl-2-oxopentanoate | cytosol | 1.1.1.86 | ssd:SPSINT_1721 | -
L-Isoleucine:NAD+ oxidoreductase(deaminating) | L-Isoleucine + H2O + NAD <-> 3MOP + NADH + NH3 + H+ | cytosol | 1.4.1.9 | ssd:SPSINT_2096 | -
(2R,3S)-3-isopropylmalate:NAD+ oxidoreductase | NAD + 3-Isopropylmalate <-> 2-isopropyl-3-oxosuccinate + NADH + H+ | cytosol | 1.1.1.85 | ssd:SPSINT_1723 | -
Dihydroxy-Acid Dehydratase | 2,3-Dihydroxy-3-methylvalerate -> H2O + 3MOP | cytosol | 4.2.1.9 | ssd:SPSINT_1718 | -

Genes: ssd:SPSINT_1720, ssd:SPSINT_1719, sdt:SPSE_0769, sdt:SPSE_0770, ssd:SPSINT_1721, ssd:SPSINT_1722, ssd:SPSINT_2096, ssd:SPSINT_1723, ssd:SPSINT_1718

Subsystem: Valine, leucine and isoleucine biosynthesis